Arginine and proline metabolism in an organism or community that the file does not name
Subsystem of S20_minglc_871_04-11-2021 (andreas-wagner-uzh/community-assembly-2022), a genome-scale metabolic model of an organism or community that the file does not name. It holds 14 reactions.
The model file names no subsystems; reactions are grouped by the subsystem or pathway that their identifiers have in BiGG, VMH, KEGG or MetaCyc, so a group may be only a fragment of its pathway.

1. 4-Guanidinobutanamide amidohydrolase
   H2O + 4-Guanidinobutanamide => NH3 + 4-Guanidinobutanoate  (cytosol)

2. L-Proline:NAD+ 5-oxidoreductase
   NAD + L-Proline <=> NADH + H+ + 1pyr5c  (cytosol)

3. L-Arginine iminohydrolase
   H2O + L-Arginine <=> NH3 + citr-L  (cytosol)

4. N-Acetylputrescine acetylhydrolase
   Acetate + Putrescine => H2O + N-Acetylputrescine  (cytosol)

5. L-proline:NADP+ 2-oxidoreductase
   NADP + L-Proline => NADPH + H+ + 1-Pyrroline-2-carboxylate  (cytosol)

6. D-Aspartate:2-oxoglutarate aminotransferase
   Oxaloacetate + (2S,4R)-2-amino-4-hydroxypentanedioate => D-Aspartate + (2R)-2-hydroxy-4-oxopentanedioate  (cytosol)

7. D-4-Hydroxy-2-oxoglutarate glyoxylate-lyase
   (2R)-2-hydroxy-4-oxopentanedioate => Pyruvate + glx  (cytosol)

8. putrescine:pyruvate aminotransferase
   Pyruvate + Putrescine => L-Alanine + 4-Aminobutanal  (cytosol)

9. L-arginine:pyruvate aminotransferase
   Pyruvate + L-Arginine => L-Alanine + 2-Oxo-5-guanidinopentanoate  (cytosol)

10. 2-oxo-5-Guanidinopentanoate carboxy-lyase
   2-Oxo-5-guanidinopentanoate => CO2 + 4-Guanidinobutanal  (cytosol)

11. D-Proline:oxygen oxidoreductase (deaminating)
   O2 + D-Proline => H2O2 + 1-Pyrroline-2-carboxylate  (cytosol)

12. L-Arginine:glycine amidinotransferase
   L-Arginine + 4abut => Ornithine + 4-Guanidinobutanoate  (cytosol)

13. L-Ornithine:2-oxo-acid aminotransferase
   2-Oxoglutarate + Ornithine <=> L-Glutamate + glu5sa  (cytosol)

14. N2-Acetyl-L-ornithine:L-glutamate N-acetyltransferase
   L-Glutamate + acorn <=> Ornithine + acglu  (cytosol)